Tepidimicrobiaceae_MAG_12_testmultiplegenomes (TheMEMOLab/SalmonMicrobialGenomeAtlas_SMGA): Pyrimidine synthesis
Organism: an organism or community that the file does not name
17 reactions and 4 genes.

1. Orotidine-5-phosphate pyrophosphate phosphoribosyltransferase
   Orotate + 5-Phospho-alpha-D-ribose 1-diphosphate -> Orotidine 5-phosphate + Diphosphate  (cytosol)
   Genes: Tepidimicrobiaceae_MAG_12__testmultiplegenomes.RAST.CDS.231

2. thymidine kinase GTPThymidine
   GTP + Thymidine -> dTMP + GDP + H+  (cytosol)

3. Uridine Kinase (ATP:Uridine), EC 2.7.1.213, 2.7.1.48
   ATP + Uridine -> ADP + H+ + UMP  (cytosol)
   Genes: Tepidimicrobiaceae_MAG_12__testmultiplegenomes.RAST.CDS.1570

4. cytidine kinase (dCTP:Cytidine)
   Cytidine + dCTP -> CMP + dCDP + H+  (cytosol)
   Genes: Tepidimicrobiaceae_MAG_12__testmultiplegenomes.RAST.CDS.391 or Tepidimicrobiaceae_MAG_12__testmultiplegenomes.RAST.CDS.1570

5. cytidine kinase (dUTP:Cytidine)
   Cytidine + dUTP -> CMP + dUDP + H+  (cytosol)
   Genes: Tepidimicrobiaceae_MAG_12__testmultiplegenomes.RAST.CDS.391 or Tepidimicrobiaceae_MAG_12__testmultiplegenomes.RAST.CDS.1570

6. cytidine kinase (dATP:Cytidine)
   Cytidine + dATP -> CMP + dADP + H+  (cytosol)
   Genes: Tepidimicrobiaceae_MAG_12__testmultiplegenomes.RAST.CDS.391 or Tepidimicrobiaceae_MAG_12__testmultiplegenomes.RAST.CDS.1570

7. cytidine kinase (dGTP:Cytidine)
   Cytidine + dGTP -> CMP + dGDP + H+  (cytosol)
   Genes: Tepidimicrobiaceae_MAG_12__testmultiplegenomes.RAST.CDS.391 or Tepidimicrobiaceae_MAG_12__testmultiplegenomes.RAST.CDS.1570

8. cytidine kinase (dTTP:Cytidine)
   Cytidine + dTTP -> CMP + dTDP + H+  (cytosol)
   Genes: Tepidimicrobiaceae_MAG_12__testmultiplegenomes.RAST.CDS.391 or Tepidimicrobiaceae_MAG_12__testmultiplegenomes.RAST.CDS.1570

9. uridine kinase (GTP:Uridine), EC 2.7.1.48
   GTP + Uridine -> GDP + H+ + UMP  (cytosol)
   Genes: Tepidimicrobiaceae_MAG_12__testmultiplegenomes.RAST.CDS.1570

10. uridine kinase (ITP:Uridine), EC 2.7.1.48
   ITP(3-) + Uridine -> H+ + IDP(3-) + UMP  (cytosol)
   Genes: Tepidimicrobiaceae_MAG_12__testmultiplegenomes.RAST.CDS.1570

11. uridine kinase (UTP:Uridine)
   Uridine + UTP -> H+ + UDP + UMP  (cytosol)
   Genes: Tepidimicrobiaceae_MAG_12__testmultiplegenomes.RAST.CDS.391 or Tepidimicrobiaceae_MAG_12__testmultiplegenomes.RAST.CDS.1570

12. uridine kinase (dCTP:Uridine)
   dCTP + Uridine -> dCDP + H+ + UMP  (cytosol)
   Genes: Tepidimicrobiaceae_MAG_12__testmultiplegenomes.RAST.CDS.391 or Tepidimicrobiaceae_MAG_12__testmultiplegenomes.RAST.CDS.1570

13. uridine kinase (dUTP:Uridine)
   dUTP + Uridine -> dUDP + H+ + UMP  (cytosol)
   Genes: Tepidimicrobiaceae_MAG_12__testmultiplegenomes.RAST.CDS.391 or Tepidimicrobiaceae_MAG_12__testmultiplegenomes.RAST.CDS.1570

14. uridine kinase (dATP:Uridine)
   dATP + Uridine -> dADP + H+ + UMP  (cytosol)
   Genes: Tepidimicrobiaceae_MAG_12__testmultiplegenomes.RAST.CDS.391 or Tepidimicrobiaceae_MAG_12__testmultiplegenomes.RAST.CDS.1570

15. uridine kinase (dGTP:Uridine)
   dGTP + Uridine -> dGDP + H+ + UMP  (cytosol)
   Genes: Tepidimicrobiaceae_MAG_12__testmultiplegenomes.RAST.CDS.391 or Tepidimicrobiaceae_MAG_12__testmultiplegenomes.RAST.CDS.1570

16. uridine kinase (dTTP:Uridine)
   dTTP + Uridine -> dTDP + H+ + UMP  (cytosol)
   Genes: Tepidimicrobiaceae_MAG_12__testmultiplegenomes.RAST.CDS.391 or Tepidimicrobiaceae_MAG_12__testmultiplegenomes.RAST.CDS.1570

17. yUMP synthetase
   alpha-D-Ribose 5-phosphate + uracil <-> H2O + Pseudouridine 5-phosphate  (cytosol)
   Genes: Tepidimicrobiaceae_MAG_12__testmultiplegenomes.RAST.CDS.604